SRR9205979.asm1 (Gibbons-Lab/2021_microbiome_course_data): Pyrimidine metabolism
Organism: an organism or community that the file does not name
17 reactions and 5 genes.
The model file names no subsystems; reactions are grouped by the subsystem or pathway that their identifiers have in BiGG, VMH, KEGG or MetaCyc, so a group may be only a fragment of its pathway.

- Cytidine + DATP → CMP + DADP + H+ in the cytosol. DATP:cytidine 5'-phosphotransferase (EC 2.7.1.48), encoded by k141_51_263.
- DATP + Uridine → DADP + H+ + UMP in the cytosol. DATP:uridine 5'-phosphotransferase (EC 2.7.1.48), encoded by k141_51_263.
- DCMP + H2O + H+ → DUMP + Ammonium in the cytosol. DCMP deaminase (EC 3.5.4.12), encoded by k141_54_71.
- Cytidine + DCTP → CMP + DCDP + H+ in the cytosol. DCTP:cytidine 5'-phosphotransferase (EC 2.7.1.48), encoded by k141_51_263.
- DCTP + Uridine → DCDP + H+ + UMP in the cytosol. DCTP:uridine 5'-phosphotransferase (EC 2.7.1.48), encoded by k141_51_263.
- Cytidine + DGTP → CMP + DGDP + H+ in the cytosol. DGTP:cytidine 5'-phosphotransferase (EC 2.7.1.48), encoded by k141_51_263.
- DGTP + Uridine → DGDP + H+ + UMP in the cytosol. DGTP:uridine 5'-phosphotransferase (EC 2.7.1.48), encoded by k141_51_263.
- 5,6-dihydrouracil + H2O → N-Carbamoyl-beta-alanine + H+ in the cytosol. Dihydropyrimidinase (EC 3.5.2.2), encoded by k141_0_181.
- Cytidine + DTTP → CMP + DTDP + H+ in the cytosol. DTTP:cytidine 5'-phosphotransferase (EC 2.7.1.48), encoded by k141_51_263.
- DTTP + Uridine → DTDP + H+ + UMP in the cytosol. DTTP:uridine 5'-phosphotransferase (EC 2.7.1.48), encoded by k141_51_263.
- Cytidine + DUTP ⇌ CMP + DUDP + H+ in the cytosol. DUTP:cytidine 5'-phosphotransferase (EC 2.7.1.48), encoded by k141_51_263.
- DUTP + Uridine → DUDP + H+ + UMP in the cytosol. DUTP:uridine 5'-phosphotransferase (EC 2.7.1.48), encoded by k141_51_263.
- Cytidine + UTP → CMP + H+ + UDP in the cytosol. UTP:cytidine 5'-phosphotransferase (EC 2.7.1.48), encoded by k141_51_263.
- Uridine + UTP → H+ + UDP + UMP in the cytosol. UTP:uridine 5'-phosphotransferase (EC 2.7.1.48), encoded by k141_51_263.
- Cytidine + ITP → CMP + H+ + IDP in the cytosol. ITP:cytidine 5'-phosphotransferase (EC 2.7.1.48), encoded by k141_44_32 or k141_51_263.
- H+ + IDP + Phosphoenolpyruvate → ITP + Pyruvate in the cytosol. Pyruvate kinase(5) (EC 2.7.1.40), encoded by k141_11_57.
- ITP + Uridine → H+ + IDP + UMP in the cytosol. Uridine kinase (ITP:Uridine) (EC 2.7.1.48), encoded by k141_44_32 or k141_51_263.

Genes: k141_51_263, k141_54_71, k141_0_181, k141_44_32, k141_11_57